Glycerophospholipid metabolism in Prevotella denticola F0289
Subsystem of EMBL GEMs Prevotella denticola F0289, a genome-scale metabolic model of Prevotella denticola F0289. It holds 97 reactions and 8 genes.
The model file names no subsystems; reactions are grouped by the subsystem or pathway that their identifiers have in BiGG, VMH, KEGG or MetaCyc, so a group may be only a fragment of its pathway.

1. Diacylglycerol kinase (n-C16:1)
   1,2-Diacyl-sn-glycerol (dihexadec-9-enoyl, n-C16:1) + ATP → ADP + H+ + 1,2-dihexadec-9-enoyl-sn-glycerol 3-phosphate  (cytosol)

2. CDP-diacylglycerol synthetase (n-C16:1), EC 2.7.7.41
   CTP + H+ + 1,2-dihexadec-9-enoyl-sn-glycerol 3-phosphate → CDP-1,2-dihexadec-9-enoylglycerol + Diphosphate  (cytosol)
   Genes: WP_013671141.1 or ACZ5GZ_RS06240

3. Phosphatidylglycerol synthase (n-C16:1), EC 2.7.8.5
   CDP-1,2-dihexadec-9-enoylglycerol + Glycerol 3-phosphate → CMP + H+ + Phosphatidylglycerophosphate (dihexadec-9-enoyl, n-C16:1)  (cytosol)

4. Phosphatidylserine syntase (n-C16:1), EC 2.7.8.8
   CDP-1,2-dihexadec-9-enoylglycerol + L-Serine → CMP + H+ + Phosphatidylserine (dihexadec-9-enoyl, n-C16:1)  (cytosol)
   Genes: WP_013671936.1

5. Phosphatidylserine decarboxylase (n-C16:1), EC 4.1.1.65
   H+ + Phosphatidylserine (dihexadec-9-enoyl, n-C16:1) → CO2 + Phosphatidylethanolamine (dihexadec-9enoyl, n-C16:1)  (cytosol)
   Genes: ACZ5GZ_RS09645

6. Diacylglycerol kinase (n-C18:1)
   1,2-Diacyl-sn-glycerol (dioctadec-11-enoyl, n-C18:1) + ATP → ADP + H+ + 1,2-dioctadec-11-enoyl-sn-glycerol 3-phosphate  (cytosol)

7. CDP-diacylglycerol synthetase (n-C18:1), EC 2.7.7.41
   CTP + H+ + 1,2-dioctadec-11-enoyl-sn-glycerol 3-phosphate → CDP-1,2-dioctadec-11-enoylglycerol + Diphosphate  (cytosol)
   Genes: WP_013671141.1 or ACZ5GZ_RS06240

8. Phosphatidylglycerol synthase (n-C18:1), EC 2.7.8.5
   CDP-1,2-dioctadec-11-enoylglycerol + Glycerol 3-phosphate → CMP + H+ + Phosphatidylglycerophosphate (dioctadec-11-enoyl, n-C18:1)  (cytosol)

9. Phosphatidylserine syntase (n-C18:1), EC 2.7.8.8
   CDP-1,2-dioctadec-11-enoylglycerol + L-Serine → CMP + H+ + Phosphatidylserine (dioctadec-11-enoyl, n-C18:1)  (cytosol)
   Genes: WP_013671936.1

10. Phosphatidylserine decarboxylase (n-C18:1), EC 4.1.1.65
   H+ + Phosphatidylserine (dioctadec-11-enoyl, n-C18:1) → CO2 + Phosphatidylethanolamine (dioctadec-11-enoyl, n-C18:1)  (cytosol)
   Genes: ACZ5GZ_RS09645

11. Lysophospholipase L2 (2-acylglycerophosphotidate, n-C12:0), EC 3.1.1.5
   2-dodecanoyl-sn-glycerol 3-phosphate + H2O → Dodecanoate (n-C12:0) + Glycerol 3-phosphate + 2 H+  (cytosol)

12. 2-acyl-glycerophospho-ethanolamine acyltransferase (n-C12:0)
   2-Acyl-sn-glycero-3-phosphoethanolamine (n-C12:0) + ATP + Dodecanoate (n-C12:0) → AMP + Phosphatidylethanolamine (didodecanoyl, n-C12:0) + Diphosphate  (cytosol)
   Genes: WP_004352137.1

13. 2-acyl-glycerophospho-glycerol acyltransferase (n-C12:0)
   2-Acyl-sn-glycero-3-phosphoglycerol (n-C12:0) + ATP + Dodecanoate (n-C12:0) → AMP + Phosphatidylglycerol (didodecanoyl, n-C12:0) + Diphosphate  (cytosol)
   Genes: WP_004352137.1

14. Glycerol-3-phosphate acyltransferase (C12:0), EC 2.3.1.15
   Dodecanoyl-ACP (n-C12:0ACP) + Glycerol 3-phosphate → 1-dodecanoyl-sn-glycerol 3-phosphate + Acyl carrier protein  (cytosol)

15. 1-tetradecanoyl-sn-glycerol 3-phosphate O-acyltransferase (n-C12:0), EC 2.3.1.51
   1-dodecanoyl-sn-glycerol 3-phosphate + Dodecanoyl-ACP (n-C12:0ACP) → Acyl carrier protein + 1,2-didodecanoyl-sn-glycerol 3-phosphate  (cytosol)
   Genes: WP_004354240.1

16. CDP-diacylglycerol synthetase (n-C12:0), EC 2.7.7.41
   CTP + H+ + 1,2-didodecanoyl-sn-glycerol 3-phosphate → CDP-1,2-didodecanoylglycerol + Diphosphate  (cytosol)
   Genes: WP_013671141.1 or ACZ5GZ_RS06240

17. Phosphatidylglycerol synthase (n-C12:0), EC 2.7.8.5
   CDP-1,2-didodecanoylglycerol + Glycerol 3-phosphate → CMP + H+ + Phosphatidylglycerophosphate (didodecanoyl, n-C12:0)  (cytosol)

18. Phosphatidylserine syntase (n-C12:0), EC 2.7.8.8
   CDP-1,2-didodecanoylglycerol + L-Serine → CMP + H+ + Phosphatidylserine (didodecanoyl, n-C12:0)  (cytosol)
   Genes: WP_013671936.1

19. Phosphatidylserine decarboxylase (n-C12:0), EC 4.1.1.65
   H+ + Phosphatidylserine (didodecanoyl, n-C12:0) → CO2 + Phosphatidylethanolamine (didodecanoyl, n-C12:0)  (cytosol)
   Genes: ACZ5GZ_RS09645

20. Glycerol-3-phosphate acyltransferase (C14:0), EC 2.3.1.15
   Glycerol 3-phosphate + Myristoyl-ACP (n-C14:0ACP) → 1-tetradecanoyl-sn-glycerol 3-phosphate + Acyl carrier protein  (cytosol)

21. 1-tetradecanoyl-sn-glycerol 3-phosphate O-acyltransferase (n-C14:0), EC 2.3.1.51
   1-tetradecanoyl-sn-glycerol 3-phosphate + Myristoyl-ACP (n-C14:0ACP) → Acyl carrier protein + 1,2-ditetradecanoyl-sn-glycerol 3-phosphate  (cytosol)
   Genes: WP_004354240.1

22. CDP-diacylglycerol synthetase (n-C14:0), EC 2.7.7.41
   CTP + H+ + 1,2-ditetradecanoyl-sn-glycerol 3-phosphate → CDP-1,2-ditetradecanoylglycerol + Diphosphate  (cytosol)
   Genes: WP_013671141.1 or ACZ5GZ_RS06240

23. Phosphatidylserine syntase (n-C14:0)
   CDP-1,2-ditetradecanoylglycerol + L-Serine → CMP + H+ + Phosphatidylserine (ditetradecanoyl, n-C14:0)  (cytosol)
   Genes: WP_013671936.1

24. Phosphatidylserine decarboxylase (n-C14:0)
   H+ + Phosphatidylserine (ditetradecanoyl, n-C14:0) → CO2 + Phosphatidylethanolamine (ditetradecanoyl, n-C14:0)  (cytosol)
   Genes: ACZ5GZ_RS09645

25. Glycerol-3-phosphate acyltransferase (C14:1), EC 2.3.1.15
   Glycerol 3-phosphate + Cis-tetradec-7-enoyl-[acyl-carrier protein] (n-C14:1) → 1-tetradec-7-enoyl-sn-glycerol 3-phosphate + Acyl carrier protein  (cytosol)

26. 1-tetradec-7-enoyl-sn-glycerol 3-phosphate O-acyltransferase (n-C14:1), EC 2.3.1.51
   1-tetradec-7-enoyl-sn-glycerol 3-phosphate + Cis-tetradec-7-enoyl-[acyl-carrier protein] (n-C14:1) → Acyl carrier protein + 1,2-ditetradec-7-enoyl-sn-glycerol 3-phosphate  (cytosol)
   Genes: WP_004354240.1

27. Glycerol-3-phosphate acyltransferase (C16:0), EC 2.3.1.15
   Glycerol 3-phosphate + Palmitoyl-ACP (n-C16:0ACP) → 1-hexadecanoyl-sn-glycerol 3-phosphate + Acyl carrier protein  (cytosol)

28. 1-hexadecanoyl-sn-glycerol 3-phosphate O-acyltransferase (n-C16:0), EC 2.3.1.51
   1-hexadecanoyl-sn-glycerol 3-phosphate + Palmitoyl-ACP (n-C16:0ACP) → Acyl carrier protein + 1,2-dihexadecanoyl-sn-glycerol 3-phosphate  (cytosol)
   Genes: WP_004354240.1 or WP_013671896.1

29. CDP-diacylglycerol synthetase (n-C16:0), EC 2.7.7.41
   CTP + H+ + 1,2-dihexadecanoyl-sn-glycerol 3-phosphate → CDP-1,2-dihexadecanoylglycerol + Diphosphate  (cytosol)
   Genes: WP_013671141.1 or ACZ5GZ_RS06240

30. Phosphatidylglycerol synthase (n-C16:0), EC 2.7.8.5
   CDP-1,2-dihexadecanoylglycerol + Glycerol 3-phosphate → CMP + H+ + Phosphatidylglycerophosphate (dihexadecanoyl, n-C16:0)  (cytosol)

31. Phosphatidylserine syntase (n-C16:0), EC 2.7.8.8
   CDP-1,2-dihexadecanoylglycerol + L-Serine → CMP + H+ + Phosphatidylserine (dihexadecanoyl, n-C16:0)  (cytosol)
   Genes: WP_013671936.1

32. Phosphatidylserine decarboxylase (n-C16:0), EC 4.1.1.65
   H+ + Phosphatidylserine (dihexadecanoyl, n-C16:0) → CO2 + Phosphatidylethanolamine (dihexadecanoyl, n-C16:0)  (cytosol)
   Genes: ACZ5GZ_RS09645

33. Glycerol-3-phosphate acyltransferase (C16:1), EC 2.3.1.15
   Glycerol 3-phosphate + Cis-hexadec-9-enoyl-[acyl-carrier protein] (n-C16:1) → 1-hexadec-9-enoyl-sn-glycerol 3-phosphate + Acyl carrier protein  (cytosol)

34. 1-hexadec-7-enoyl-sn-glycerol 3-phosphate O-acyltransferase (n-C16:1), EC 2.3.1.51
   1-hexadec-9-enoyl-sn-glycerol 3-phosphate + Cis-hexadec-9-enoyl-[acyl-carrier protein] (n-C16:1) → Acyl carrier protein + 1,2-dihexadec-9-enoyl-sn-glycerol 3-phosphate  (cytosol)
   Genes: WP_004354240.1

35. Glycerol-3-phosphate acyltransferase (C18:0), EC 2.3.1.15
   Glycerol 3-phosphate + Octadecanoyl-ACP (n-C18:0ACP) → 1-octadecanoyl-sn-glycerol 3-phosphate + Acyl carrier protein  (cytosol)

36. 1-octadecanoyl-sn-glycerol 3-phosphate O-acyltransferase (n-C18:0), EC 2.3.1.51
   1-octadecanoyl-sn-glycerol 3-phosphate + Octadecanoyl-ACP (n-C18:0ACP) → Acyl carrier protein + 1,2-dioctadecanoyl-sn-glycerol 3-phosphate  (cytosol)
   Genes: WP_004354240.1

37. CDP-diacylglycerol synthetase (n-C18:0), EC 2.7.7.41
   CTP + H+ + 1,2-dioctadecanoyl-sn-glycerol 3-phosphate → CDP-1,2-dioctadecanoylglycerol + Diphosphate  (cytosol)
   Genes: WP_013671141.1 or ACZ5GZ_RS06240

38. Phosphatidylglycerol synthase (n-C18:0), EC 2.7.8.5
   CDP-1,2-dioctadecanoylglycerol + Glycerol 3-phosphate → CMP + H+ + Phosphatidylglycerophosphate (dioctadecanoyl, n-C18:0)  (cytosol)

39. Phosphatidylserine syntase (n-C18:0), EC 2.7.8.8
   CDP-1,2-dioctadecanoylglycerol + L-Serine → CMP + H+ + Phosphatidylserine (dioctadecanoyl, n-C18:0)  (cytosol)
   Genes: WP_013671936.1

40. Phosphatidylserine decarboxylase (n-C18:0), EC 4.1.1.65
   H+ + Phosphatidylserine (dioctadecanoyl, n-C18:0) → CO2 + Phosphatidylethanolamine (dioctadecanoyl, n-C18:0)  (cytosol)
   Genes: ACZ5GZ_RS09645

41. Glycerol-3-phosphate acyltransferase (C18:1), EC 2.3.1.15
   Glycerol 3-phosphate + Cis-octadec-11-enoyl-[acyl-carrier protein] (n-C18:1) → 1-octadec-11-enoyl-sn-glycerol 3-phosphate + Acyl carrier protein  (cytosol)

42. 1-octadec-7-enoyl-sn-glycerol 3-phosphate O-acyltransferase (n-C18:1), EC 2.3.1.51
   1-octadec-11-enoyl-sn-glycerol 3-phosphate + Cis-octadec-11-enoyl-[acyl-carrier protein] (n-C18:1) → Acyl carrier protein + 1,2-dioctadec-11-enoyl-sn-glycerol 3-phosphate  (cytosol)
   Genes: WP_004354240.1

43. Glycerol-3-phosphate dehydrogenase (NAD), EC 1.1.1.94
   Glycerol 3-phosphate + Nicotinamide adenine dinucleotide ⇌ Dihydroxyacetone phosphate + H+ + Nicotinamide adenine dinucleotide - reduced  (cytosol)
   Genes: WP_013671587.1

44. Lysophospholipase L2 (2-acylglycerophosphotidate, n-C14:0), EC 3.1.1.5
   2-tetradecanoyl-sn-glycerol 3-phosphate + H2O → Glycerol 3-phosphate + 2 H+ + Tetradecanoate (n-C14:0)  (cytosol)

45. 2-acyl-glycerophospho-ethanolamine acyltransferase (n-C14:0)
   2-Acyl-sn-glycero-3-phosphoethanolamine (n-C14:0) + ATP + Tetradecanoate (n-C14:0) → AMP + Phosphatidylethanolamine (ditetradecanoyl, n-C14:0) + Diphosphate  (cytosol)
   Genes: WP_004352137.1

46. 2-acyl-glycerophospho-glycerol acyltransferase (n-C14:0)
   2-Acyl-sn-glycero-3-phosphoglycerol (n-C14:0) + ATP + Tetradecanoate (n-C14:0) → AMP + Phosphatidylglycerol (ditetradecanoyl, n-C14:0) + Diphosphate  (cytosol)
   Genes: WP_004352137.1

47. Lysophospholipase L2 (2-acylglycerophosphotidate, n-C14:1), EC 3.1.1.5
   2-tetradec-7-enoyl-sn-glycerol 3-phosphate + H2O → Glycerol 3-phosphate + 2 H+ + Tetradecenoate (n-C14:1)  (cytosol)

48. 2-acyl-glycerophospho-ethanolamine acyltransferase (n-C14:1)
   2-Acyl-sn-glycero-3-phosphoethanolamine (n-C14:1) + ATP + Tetradecenoate (n-C14:1) → AMP + Phosphatidylethanolamine (ditetradec-7-enoyl, n-C14:1) + Diphosphate  (cytosol)
   Genes: WP_004352137.1

49. 2-acyl-glycerophospho-glycerol acyltransferase (n-C14:1)
   2-Acyl-sn-glycero-3-phosphoglycerol (n-C14:1) + ATP + Tetradecenoate (n-C14:1) → AMP + Phosphatidylglycerol (ditetradec-7-enoyl, n-C14:1) + Diphosphate  (cytosol)
   Genes: WP_004352137.1

50. Lysophospholipase L2 (2-acylglycerophosphoethanolamine, n-C12:0)
   2-Acyl-sn-glycero-3-phosphoethanolamine (n-C12:0) + H2O → Dodecanoate (n-C12:0) + Sn-Glycero-3-phosphoethanolamine + H+  (cytosol)

51. Glycerophosphodiester phosphodiesterase (Glycerophosphoethanolamine), EC 3.1.4.46
   Sn-Glycero-3-phosphoethanolamine + H2O → Ethanolamine + Glycerol 3-phosphate + H+  (cytosol)

52. Lysophospholipase L2 (2-acylglycerophosphoethanolamine, n-C14:0)
   2-Acyl-sn-glycero-3-phosphoethanolamine (n-C14:0) + H2O → Sn-Glycero-3-phosphoethanolamine + H+ + Tetradecanoate (n-C14:0)  (cytosol)

53. Lysophospholipase L2 (2-acylglycerophosphoglycerol, n-C12:0)
   2-Acyl-sn-glycero-3-phosphoglycerol (n-C12:0) + H2O → Dodecanoate (n-C12:0) + Glycerophosphoglycerol + H+  (cytosol)

54. Glycerophosphodiester phosphodiesterase (Glycerophosphoglycerol), EC 3.1.4.46
   Glycerophosphoglycerol + H2O → Glycerol + Glycerol 3-phosphate + H+  (cytosol)

55. Lysophospholipase L2 (2-acylglycerophosphoglycerol, n-C16:0)
   2-Acyl-sn-glycero-3-phosphoglycerol (n-C16:0) + H2O → Glycerophosphoglycerol + H+ + Hexadecanoate (n-C16:0)  (cytosol)

56. 2-acyl-glycerophospho-ethanolamine acyltransferase (n-C16:0), EC 2.3.1.40
   2-Acyl-sn-glycero-3-phosphoethanolamine (n-C16:0) + ATP + Hexadecanoate (n-C16:0) → AMP + Phosphatidylethanolamine (dihexadecanoyl, n-C16:0) + Diphosphate  (cytosol)
   Genes: WP_004352137.1

57. 2-acyl-glycerophospho-glycerol acyltransferase (n-C16:0)
   2-Acyl-sn-glycero-3-phosphoglycerol (n-C16:0) + ATP + Hexadecanoate (n-C16:0) → AMP + Phosphatidylglycerol (dihexadecanoyl, n-C16:0) + Diphosphate  (cytosol)
   Genes: WP_004352137.1

58. Lysophospholipase L2 (2-acylglycerophosphoglycerol, n-C16:1)
   2-Acyl-sn-glycero-3-phosphoglycerol (n-C16:1) + H2O → Glycerophosphoglycerol + H+ + Hexadecenoate (n-C16:1)  (cytosol)

59. 2-acyl-glycerophospho-glycerol acyltransferase (n-C16:1)
   2-Acyl-sn-glycero-3-phosphoglycerol (n-C16:1) + ATP + Hexadecenoate (n-C16:1) → AMP + Phosphatidylglycerol (dihexadec-9-enoyl, n-C16:1) + Diphosphate  (cytosol)
   Genes: WP_004352137.1

60. Lysophospholipase L2 (2-acylglycerophosphoglycerol, n-C18:0)
   2-Acyl-sn-glycero-3-phosphoglycerol (n-C18:0) + H2O → Glycerophosphoglycerol + H+ + Octadecanoate (n-C18:0)  (cytosol)

61. 2-acyl-glycerophospho-ethanolamine acyltransferase (n-C18:0), EC 2.3.1.40
   2-Acyl-sn-glycero-3-phosphoethanolamine (n-C18:0) + ATP + Octadecanoate (n-C18:0) → AMP + Phosphatidylethanolamine (dioctadecanoyl, n-C18:0) + Diphosphate  (cytosol)
   Genes: WP_004352137.1

62. 2-acyl-glycerophospho-glycerol acyltransferase (n-C18:0)
   2-Acyl-sn-glycero-3-phosphoglycerol (n-C18:0) + ATP + Octadecanoate (n-C18:0) → AMP + Phosphatidylglycerol (dioctadecanoyl, n-C18:0) + Diphosphate  (cytosol)
   Genes: WP_004352137.1

63. Lysophospholipase L2 (2-acylglycerophosphoglycerol, n-C18:1)
   2-Acyl-sn-glycero-3-phosphoglycerol (n-C18:1) + H2O → Glycerophosphoglycerol + H+ + Octadecenoate (n-C18:1)  (cytosol)

64. 2-acyl-glycerophospho-ethanolamine acyltransferase (n-C18:1)
   2-Acyl-sn-glycero-3-phosphoethanolamine (n-C18:1) + ATP + Octadecenoate (n-C18:1) → AMP + Phosphatidylethanolamine (dioctadec-11-enoyl, n-C18:1) + Diphosphate  (cytosol)
   Genes: WP_004352137.1

65. 2-acyl-glycerophospho-glycerol acyltransferase (n-C18:1)
   2-Acyl-sn-glycero-3-phosphoglycerol (n-C18:1) + ATP + Octadecenoate (n-C18:1) → AMP + Phosphatidylglycerol (dioctadec-11-enoyl, n-C18:1) + Diphosphate  (cytosol)
   Genes: WP_004352137.1

66. Phosphatidate phosphatase (periplasmic, n-C18:1)
   H2O + 1,2-dioctadec-11-enoyl-sn-glycerol 3-phosphate → 1,2-Diacyl-sn-glycerol (dioctadec-11-enoyl, n-C18:1) + Phosphate  (periplasm)

67. Phosphatidylglycerol phosphate phosphatase (periplasm, n-C14:0), EC 3.1.3.27
   H2O + Phosphatidylglycerophosphate (didodecanoyl, n-C12:0) → Phosphatidylglycerol (didodecanoyl, n-C12:0) + Phosphate  (periplasm)

68. Phospholipase A1 (phosphatidylglycerol, n-C12:0) (periplasm)
   H2O + Phosphatidylglycerol (didodecanoyl, n-C12:0) → 2-Acyl-sn-glycero-3-phosphoglycerol (n-C12:0) + Dodecanoate (n-C12:0) + H+  (periplasm)

69. Phosphatidylglycerol phosphate phosphatase (periplasm, n-C16:0), EC 3.1.3.27
   H2O + Phosphatidylglycerophosphate (dihexadecanoyl, n-C16:0) → Phosphatidylglycerol (dihexadecanoyl, n-C16:0) + Phosphate  (periplasm)

70. Phospholipase A1 (phosphatidylglycerol, n-C16:0) (periplasm)
   H2O + Phosphatidylglycerol (dihexadecanoyl, n-C16:0) → 2-Acyl-sn-glycero-3-phosphoglycerol (n-C16:0) + H+ + Hexadecanoate (n-C16:0)  (periplasm)

71. Phosphatidylglycerol phosphate phosphatase (periplasm, n-C16:1), EC 3.1.3.27
   H2O + Phosphatidylglycerophosphate (dihexadec-9-enoyl, n-C16:1) → Phosphatidylglycerol (dihexadec-9-enoyl, n-C16:1) + Phosphate  (periplasm)

72. Cardiolipin synthase (periplasmic, n-C16:1)
   2 Phosphatidylglycerol (dihexadec-9-enoyl, n-C16:1) ⇌ Cardiolipin (tetrahexadec-9-enoyl, n-C16:1) + Glycerol  (periplasm)

73. Cardiolipin hydrolase (periplasm, n-C16:1)
   Cardiolipin (tetrahexadec-9-enoyl, n-C16:1) + H2O → H+ + 1,2-dihexadec-9-enoyl-sn-glycerol 3-phosphate + Phosphatidylglycerol (dihexadec-9-enoyl, n-C16:1)  (periplasm)

74. Phosphatidate phosphatase (periplasmic, n-C16:1)
   H2O + 1,2-dihexadec-9-enoyl-sn-glycerol 3-phosphate → 1,2-Diacyl-sn-glycerol (dihexadec-9-enoyl, n-C16:1) + Phosphate  (periplasm)

75. Phospholipase A1 (phosphatidylglycerol, n-C16:1) (periplasm)
   H2O + Phosphatidylglycerol (dihexadec-9-enoyl, n-C16:1) → 2-Acyl-sn-glycero-3-phosphoglycerol (n-C16:1) + H+ + Hexadecenoate (n-C16:1)  (periplasm)

76. Phosphatidylglycerol phosphate phosphatase (periplasm, n-C18:0), EC 3.1.3.27
   H2O + Phosphatidylglycerophosphate (dioctadecanoyl, n-C18:0) → Phosphatidylglycerol (dioctadecanoyl, n-C18:0) + Phosphate  (periplasm)

77. Phospholipase A1 (phosphatidylglycerol, n-C18:0) (periplasm)
   H2O + Phosphatidylglycerol (dioctadecanoyl, n-C18:0) → 2-Acyl-sn-glycero-3-phosphoglycerol (n-C18:0) + H+ + Octadecanoate (n-C18:0)  (periplasm)

78. Phosphatidylglycerol phosphate phosphatase (periplasm, n-C18:1), EC 3.1.3.27
   H2O + Phosphatidylglycerophosphate (dioctadec-11-enoyl, n-C18:1) → Phosphatidylglycerol (dioctadec-11-enoyl, n-C18:1) + Phosphate  (periplasm)

79. Phospholipase A1 (phosphatidylglycerol, n-C18:1) (periplasm)
   H2O + Phosphatidylglycerol (dioctadec-11-enoyl, n-C18:1) → 2-Acyl-sn-glycero-3-phosphoglycerol (n-C18:1) + H+ + Octadecenoate (n-C18:1)  (periplasm)

80. Phospholipase A1 (phosphatidate, n-C12:0) (periplasm), EC 3.1.1.32
   H2O + 1,2-didodecanoyl-sn-glycerol 3-phosphate → 2-dodecanoyl-sn-glycerol 3-phosphate + Dodecanoate (n-C12:0)  (periplasm)

81. Phospholipase A1 (phosphatidate, n-C14:0) (periplasm), EC 3.1.1.32
   H2O + 1,2-ditetradecanoyl-sn-glycerol 3-phosphate → 2-tetradecanoyl-sn-glycerol 3-phosphate + Tetradecanoate (n-C14:0)  (periplasm)

82. Phospholipase A1 (phosphatidate, n-C14:1) (periplasm), EC 3.1.1.32
   H2O + 1,2-ditetradec-7-enoyl-sn-glycerol 3-phosphate → 2-tetradec-7-enoyl-sn-glycerol 3-phosphate + Tetradecenoate (n-C14:1)  (periplasm)

83. Phospholipase A1 (phosphatidylethanolamine, n-C12:0) (periplasm)
   H2O + Phosphatidylethanolamine (didodecanoyl, n-C12:0) → 2-Acyl-sn-glycero-3-phosphoethanolamine (n-C12:0) + Dodecanoate (n-C12:0) + H+  (periplasm)

84. Phospholipase A1 (phosphatidylethanolamine, n-C14:0) (periplasm)
   H2O + Phosphatidylethanolamine (ditetradecanoyl, n-C14:0) → 2-Acyl-sn-glycero-3-phosphoethanolamine (n-C14:0) + H+ + Tetradecanoate (n-C14:0)  (periplasm)

85. Phospholipase A1 (phosphatidylethanolamine, n-C14:1) (periplasm)
   H2O + Phosphatidylethanolamine (ditetradec-7-enoyl, n-C14:1) → 2-Acyl-sn-glycero-3-phosphoethanolamine (n-C14:1) + H+ + Tetradecenoate (n-C14:1)  (periplasm)

86. Phospholipase A1 (phosphatidylethanolamine, n-C18:1) (periplasm)
   H2O + Phosphatidylethanolamine (dioctadec-11-enoyl, n-C18:1) → 2-Acyl-sn-glycero-3-phosphoethanolamine (n-C18:1) + H+ + Octadecenoate (n-C18:1)  (periplasm)

87. Phospholipase A1 (phosphatidylglycerol, n-C14:0) (periplasm)
   H2O + Phosphatidylglycerol (ditetradecanoyl, n-C14:0) → 2-Acyl-sn-glycero-3-phosphoglycerol (n-C14:0) + H+ + Tetradecanoate (n-C14:0)  (periplasm)

88. Phospholipase A1 (phosphatidylglycerol, n-C14:1) (periplasm)
   H2O + Phosphatidylglycerol (ditetradec-7-enoyl, n-C14:1) → 2-Acyl-sn-glycero-3-phosphoglycerol (n-C14:1) + H+ + Tetradecenoate (n-C14:1)  (periplasm)

89. Phospholipase A2 (phosphatidate, n-C18:0) (periplasm), EC 3.1.1.4
   H2O + 1,2-dioctadecanoyl-sn-glycerol 3-phosphate → 1-octadecanoyl-sn-glycerol 3-phosphate + H+ + Octadecanoate (n-C18:0)  (periplasm)

90. Lysophospholipase L1 (2-acylglycerophosphotidate, n-C18:0) (periplasm), EC 3.1.1.5
   1-octadecanoyl-sn-glycerol 3-phosphate + H2O → Glycerol 3-phosphate + H+ + Octadecanoate (n-C18:0)  (periplasm)

91. Phospholipase A2 (phosphatidylethanolamine, n-C16:0) (periplasm)
   H2O + Phosphatidylethanolamine (dihexadecanoyl, n-C16:0) → 1-Acyl-sn-glycero-3-phosphoethanolamine (n-C16:0) + H+ + Hexadecanoate (n-C16:0)  (periplasm)

92. Lysophospholipase L1 (2-acylglycerophosphoethanolamine, n-C16:0) (periplasm)
   1-Acyl-sn-glycero-3-phosphoethanolamine (n-C16:0) + H2O → Sn-Glycero-3-phosphoethanolamine + H+ + Hexadecanoate (n-C16:0)  (periplasm)

93. Phospholipase A2 (phosphatidylethanolamine, n-C18:0) (periplasm)
   H2O + Phosphatidylethanolamine (dioctadecanoyl, n-C18:0) → 1-Acyl-sn-glycero-3-phosphoethanolamine (n-C18:0) + H+ + Octadecanoate (n-C18:0)  (periplasm)

94. Lysophospholipase L1 (2-acylglycerophosphoethanolamine, n-C18:0) (periplasm)
   1-Acyl-sn-glycero-3-phosphoethanolamine (n-C18:0) + H2O → Sn-Glycero-3-phosphoethanolamine + H+ + Octadecanoate (n-C18:0)  (periplasm)

95. Phospholipase A2 (phosphatidylethanolamine, n-C18:1) (periplasm)
   H2O + Phosphatidylethanolamine (dioctadec-11-enoyl, n-C18:1) → 1-Acyl-sn-glycero-3-phosphoethanolamine (n-C18:1) + H+ + Octadecenoate (n-C18:1)  (periplasm)

96. Lysophospholipase L1 (2-acylglycerophosphoethanolamine, n-C18:1) (periplasm)
   1-Acyl-sn-glycero-3-phosphoethanolamine (n-C18:1) + H2O → Sn-Glycero-3-phosphoethanolamine + H+ + Octadecenoate (n-C18:1)  (periplasm)

97. Sulfite reductase
   5 H+ + 3 Nicotinamide adenine dinucleotide - reduced + Sulfite → 3 H2O + Hydrogen sulfide + 3 Nicotinamide adenine dinucleotide  (cytosol)

Genes: WP_004352137.1, WP_004354240.1, WP_013671896.1, WP_013671141.1, ACZ5GZ_RS06240, WP_013671587.1, ACZ5GZ_RS09645, WP_013671936.1